Pyrimidine metabolism - Cardinium endosymbiont of Sogatella furcifera
KEGG pathway cec00240
Organism: Cardinium endosymbiont of Sogatella furcifera (Prokaryotes > Bacteria > Bacteroidota > Cardinium)
Derived from the reference map by orthology, which does not show that the pathway is active here.
Class: Metabolism > Nucleotide metabolism

[Pyrimidine deoxyribonucleotide biosynthesis, UDP => dTTP (module M00938, complete in this genome)]
Step 1: UDP => dUDP. dUDP + Thioredoxin disulfide + H2O <=> Thioredoxin + UDP (R02018, EC 1.17.4.1). Catalysed by ribonucleoside-diphosphate reductase alpha chain: CE557_293; ribonucleoside-diphosphate reductase beta chain: CE557_291.
Step 2: dUDP <=> dUTP. ATP + dUDP <=> ADP + dUTP (R02331, EC 2.7.4.6). Catalysed by nucleoside-diphosphate kinase: CE557_328.
Step 3: dUTP => dUMP. dUTP + H2O <=> dUMP + Diphosphate (R02100, EC 3.6.1.23). Catalysed by dUTP diphosphatase: CE557_093.
Step 4: dUMP => dTMP. dUMP + 5,10-Methylenetetrahydrofolate <=> Dihydrofolate + dTMP (R02101, EC 2.1.1.45). Catalysed by thymidylate synthase: CE557_496.
Step 5: dTMP => dTDP. ATP + dTMP <=> ADP + dTDP (R02094, EC 2.7.4.9). Catalysed by dTMP kinase: CE557_320.
Step 6: dTDP <=> dTTP. ATP + dTDP <=> ADP + dTTP (R02093, EC 2.7.4.6). Catalysed by nucleoside-diphosphate kinase: CE557_328.

[Deoxyribonucleotide biosynthesis, ADP/GDP/CDP/UDP => dATP/dGTP/dCTP/dUTP (module M00053, complete in this genome)]
Step 1: ADP => dADP. dADP + Thioredoxin disulfide + H2O <=> Thioredoxin + ADP (R02017, EC 1.17.4.1). Catalysed by ribonucleoside-diphosphate reductase alpha chain: CE557_293; ribonucleoside-diphosphate reductase beta chain: CE557_291.
Step 2: dADP => dATP. ATP + dADP <=> ADP + dATP (R01137, EC 2.7.4.6). Catalysed by nucleoside-diphosphate kinase: CE557_328.
Step 3: New starting compound: GDP => dGDP. dGDP + Thioredoxin disulfide + H2O <=> GDP + Thioredoxin (R02019, EC 1.17.4.1). Catalysed by ribonucleoside-diphosphate reductase alpha chain: CE557_293; ribonucleoside-diphosphate reductase beta chain: CE557_291.
Step 4: dGDP => dGTP. ATP + dGDP <=> ADP + dGTP (R01857, EC 2.7.4.6). Catalysed by nucleoside-diphosphate kinase: CE557_328.
Step 5: New starting compound: CDP => dCDP. dCDP + Thioredoxin disulfide + H2O <=> Thioredoxin + CDP (R02024, EC 1.17.4.1). Catalysed by ribonucleoside-diphosphate reductase alpha chain: CE557_293; ribonucleoside-diphosphate reductase beta chain: CE557_291.
Step 6: dCDP <=> dCTP. ATP + dCDP <=> ADP + dCTP (R02326, EC 2.7.4.6). Catalysed by nucleoside-diphosphate kinase: CE557_328.
Step 7: New starting compound: UDP => dUDP. Reaction R02018 (CE557_293, CE557_291), as in step 1 of module M00938.
Step 8: dUDP <=> dUTP. Reaction R02331 (CE557_328), as in step 2 of module M00938.

[Further reactions]
- UDP <=> UTP. ATP + UDP <=> ADP + UTP (R00156, EC 2.7.4.6). Catalysed by nucleoside-diphosphate kinase: CE557_328.
- CTP <=> CDP. ATP + CDP <=> ADP + CTP (R00570, EC 2.7.4.6). Catalysed by nucleoside-diphosphate kinase: CE557_328.
- dUMP => dUDP. ATP + dUMP <=> ADP + dUDP (R02098, EC 2.7.4.9). Catalysed by dTMP kinase: CE557_320.
- dCMP => dUMP. dCMP + H2O <=> dUMP + Ammonia (R01663, EC 3.5.4.12). Catalysed by dCMP deaminase: CE557_762.
- 2'-Deoxy-5-hydroxymethylcytidine-5'-diphosphate => 2'-Deoxy-5-hydroxymethylcytidine-5'-triphosphate. 2'-Deoxy-5-hydroxymethylcytidine-5'-diphosphate + ATP <=> 2'-Deoxy-5-hydroxymethylcytidine-5'-triphosphate + ADP (R00139, EC 2.7.4.6). Catalysed by nucleoside-diphosphate kinase: CE557_328.

[Compounds on the reference map, across all species]
UDP; DNA; RNA; CMP; CTP; L-Glutamine; UTP; Urea; beta-Alanine; UMP; Uracil; CDP; 5-Phospho-alpha-D-ribose 1-diphosphate; Carbamoyl phosphate; Thymine; Thymidine; 3-Oxopropanoate; dCMP; Orotate; Uridine; (S)-Dihydroorotate; dTDP; dTMP; dUMP; Cytosine; Malonate; 5,6-Dihydrouracil; N-Carbamoyl-L-aspartate; dCTP; dTTP; dUTP; Cytidine; Deoxyuridine; 2-Deoxy-D-ribose 1-phosphate; dCDP; Barbiturate; Deoxycytidine; 3',5'-Cyclic CMP; 3-Hydroxypropanoate; Orotidine 5'-phosphate; Pseudouridine 5'-phosphate; (R)-3-Amino-2-methylpropanoate; dUDP; 3'-UMP; Carbamate; Pseudouridine; Methylmalonate; 2',3'-Cyclic CMP; 2',3'-Cyclic UMP; 5-Methylcytosine; 3-Ureidopropionate; 5-Hydroxymethyldeoxycytidylate; 5-Methylbarbiturate; 3'-CMP; P1,P4-Bis(5'-uridyl) tetraphosphate; 2'-Deoxy-5-hydroxymethylcytidine-5'-diphosphate; 2'-Deoxy-5-hydroxymethylcytidine-5'-triphosphate; 3-Oxo-3-ureidopropanoate; (Z)-3-Ureidoacrylate peracid; (Z)-3-Peroxyaminoacrylate; Aminoacrylate; Ureidoacrylate; 3-Oxo-3-ureidoisobutyrate; (R)-5,6-Dihydrothymine; (R)-3-Ureidoisobutyrate; 3',5'-Cyclic UMP

[Modules complete in this genome]
- Deoxyribonucleotide biosynthesis, ADP/GDP/CDP/UDP => dATP/dGTP/dCTP/dUTP (M00053)
- Pyrimidine deoxyribonucleotide biosynthesis, UDP => dTTP (M00938)

[Related pathways]
- Valine, leucine and isoleucine degradation
